Reactions with no subsystem in Homo sapiens (part 12 of 94)
Subsystem of ecHuman-GEM-isozyme (HanhanXioyoge/ECOMAP), a genome-scale metabolic model of Homo sapiens. It holds 22044 reactions and 1890 genes.

2804. Metabolism (Formation/Degradation) of ArgAlaPhe
   2 H2O + Arginyl-Alanine-Phenylalanine -> alanine + arginine + phenylalanine  (cytosol)

2805. Metabolism (Formation/Degradation) of ArgAlaThr (reversible)
   alanine + arginine + threonine -> 2 H2O + Arginyl-Alanyl-Threonine  (cytosol)

2806. Metabolism (Formation/Degradation) of ArgAlaThr
   2 H2O + Arginyl-Alanyl-Threonine -> alanine + arginine + threonine  (cytosol)

2807. Metabolism (Formation/Degradation) of AspAlaArg (reversible)
   alanine + arginine + aspartate -> 2 H2O + Asparaginyl-Alanyl-Arginine  (cytosol)

2808. Metabolism (Formation/Degradation) of AspAlaArg
   2 H2O + Asparaginyl-Alanyl-Arginine -> alanine + arginine + aspartate  (cytosol)

2809. Metabolism (Formation/Degradation) of GluTrpAla (reversible)
   alanine + glutamate + tryptophan -> 2 H2O + Glutamyl-Tryptophanyl-Alanine  (cytosol)

2810. Metabolism (Formation/Degradation) of GluTrpAla
   2 H2O + Glutamyl-Tryptophanyl-Alanine -> alanine + glutamate + tryptophan  (cytosol)

2811. Metabolism (Formation/Degradation) of HisGlnAla (reversible)
   alanine + glutamine + histidine -> 2 H2O + Histidyl-Glutaminyl-Alanine  (cytosol)

2812. Metabolism (Formation/Degradation) of HisGlnAla
   2 H2O + Histidyl-Glutaminyl-Alanine -> alanine + glutamine + histidine  (cytosol)

2813. Metabolism (Formation/Degradation) of HisLysAla (reversible)
   alanine + histidine + lysine -> 2 H2O + Histidyl-Lysyl-Alanine  (cytosol)

2814. Metabolism (Formation/Degradation) of HisLysAla
   2 H2O + Histidyl-Lysyl-Alanine -> alanine + histidine + lysine  (cytosol)

2815. Metabolism (Formation/Degradation) of LeuAlaArg (reversible)
   alanine + arginine + leucine -> 2 H2O + Leucyl-Alanyl-Arginine  (cytosol)

2816. Metabolism (Formation/Degradation) of LeuAlaArg
   2 H2O + Leucyl-Alanyl-Arginine -> alanine + arginine + leucine  (cytosol)

2817. Metabolism (Formation/Degradation) of PheLysAla (reversible)
   alanine + lysine + phenylalanine -> 2 H2O + Phenylalanyl-Lysyl-Alanine  (cytosol)

2818. Metabolism (Formation/Degradation) of PheLysAla
   2 H2O + Phenylalanyl-Lysyl-Alanine -> alanine + lysine + phenylalanine  (cytosol)

2819. Metabolism (Formation/Degradation) of SerArgAla (reversible)
   alanine + arginine + serine -> 2 H2O + Seryl-Arginyl-Alanine  (cytosol)

2820. Metabolism (Formation/Degradation) of SerArgAla
   2 H2O + Seryl-Arginyl-Alanine -> alanine + arginine + serine  (cytosol)

2821. Metabolism (Formation/Degradation) of TrpAlaPro (reversible)
   alanine + proline + tryptophan -> 2 H2O + Tryptophanyl-Alanyl-Proline  (cytosol)

2822. Metabolism (Formation/Degradation) of TrpAlaPro
   2 H2O + Tryptophanyl-Alanyl-Proline -> alanine + proline + tryptophan  (cytosol)

2823. Metabolism (Formation/Degradation) of TrpArgAla (reversible)
   alanine + arginine + tryptophan -> 2 H2O + Tryptophanyl-Arginyl-Alanine  (cytosol)

2824. Metabolism (Formation/Degradation) of TrpArgAla
   2 H2O + Tryptophanyl-Arginyl-Alanine -> alanine + arginine + tryptophan  (cytosol)

2825. Metabolism (Formation/Degradation) of TyrAla (reversible)
   alanine + tyrosine -> H2O + Tyrosyl-Alanine  (cytosol)

2826. Metabolism (Formation/Degradation) of TyrAla
   H2O + Tyrosyl-Alanine -> alanine + tyrosine  (cytosol)

2827. Metabolism (Formation/Degradation) of TyrAlaPhe (reversible)
   alanine + phenylalanine + tyrosine -> 2 H2O + Tyrosyl-Alaninyl-Phenylalanine  (cytosol)

2828. Metabolism (Formation/Degradation) of TyrAlaPhe
   2 H2O + Tyrosyl-Alaninyl-Phenylalanine -> alanine + phenylalanine + tyrosine  (cytosol)

2829. PROTEIN_BS
   0.6 alanine + 0.377 arginine + 0.2881 asparagine + 0.359 aspartate + 0.145 cysteine + 0.386 glutamate + 0.322 glutamine + 0.538 glycine + 0.143 histidine + 0.324 isoleucine + 0.564 leucine + 0.57 lysine + 0.138 methionine + 0.219 phenylalanine + 0.313 proline + 0.43 serine + 0.386 threonine + 0.044 tryptophan + 0.182 tyrosine + 0.416 valine -> [protein]  (cytosol)

2830. MAR06974
   [protein] + lysine -> [protein]-L-lysine + H2O  (cytosol)

2831. MAR06975_EXP_1, EC 2.1.1.43
   [protein]-L-lysine + SAM -> [protein]-N6-methyl-L-lysine + H+ + SAH  (cytosol)
   Genes: KMT2C and KMT2B

2832. S-adenosyl-L-methionine:cytochrome-c-L-lysine N6-methyltransferase, EC 2.1.1.43
   [protein]-N6-methyl-L-lysine + SAM -> [protein]-N6,N6-dimethyl-L-lysine + H+ + SAH  (cytosol)
   Genes: KMT2C and KMT2B

2833. S-adenosyl-L-methionine:cytochrome-c-L-lysine N6-methyltransferase, EC 2.1.1.43
   [protein]-N6,N6-dimethyl-L-lysine + SAM -> [protein]-N6,N6,N6-trimethyl-L-lysine + H+ + SAH  (cytosol)
   Genes: KMT2C and KMT2B

2834. MAR06978, EC 3.4.21.89, 3.4.-.-
   [protein]-N6,N6,N6-trimethyl-L-lysine + H2O -> [protein] + H+ + N6,N6,N6-trimethyl-L-lysine  (cytosol)
   Genes: SPCS1 and SPCS2 and SPCS3 and SEC11A and SEC11C

2835. MAR07197
   [protein] + serine -> [protein]-L-serine + H2O  (cytosol)

2836. MAR07282
   [protein] + asparagine -> [protein]-L-asparagine + H2O  (cytosol)

2837. MAR07621
   [protein] + arginine -> [protein]-L-arginine + H2O  (cytosol)

2838. Protein arginine iminohydrolase, EC 3.5.3.15
   [protein]-L-arginine + H2O -> [protein]-L-citrulline + NH4+  (cytosol)
   Genes: PADI2

2839. MAR09735
   [protein]-L-citrulline + H2O -> [protein] + citrulline  (cytosol)

2840. Protein arginine iminohydrolase, EC 3.5.3.15
   [protein]-L-arginine + H2O -> [protein]-L-citrulline + NH4+  (cytosol)
   Genes: PADI3

2841. Protein arginine iminohydrolase, EC 3.5.3.15
   [protein]-L-arginine + H2O -> [protein]-L-citrulline + NH4+  (cytosol)
   Genes: PADI1

2842. Protein arginine iminohydrolase, EC 3.5.3.15
   [protein]-L-arginine + H2O -> [protein]-L-citrulline + NH4+  (cytosol)
   Genes: PADI4

2843. Protein arginine iminohydrolase, EC 3.5.3.15
   [protein]-L-arginine + H2O -> [protein]-L-citrulline + NH4+  (cytosol)
   Genes: PADI6

2844. NAD+:protein-L-arginine ADP-D-ribosyltransferase, EC 2.4.2.31
   [protein]-L-arginine + NAD+ -> [protein]-omega-N-(ADP-D-ribosyl)-L-arginine + H+ + nicotinamide  (cytosol)
   Genes: SIRT6

2845. protein-omega-N-(ADP-D-ribosyl)-L-arginine ADP-ribosylhydrolase, EC 3.2.2.19
   [protein]-omega-N-(ADP-D-ribosyl)-L-arginine + H2O -> [protein]-L-arginine + ADP-ribose  (cytosol)
   Genes: ADPRH

2846. NAD+:protein-L-arginine ADP-D-ribosyltransferase, EC 2.4.2.31
   [protein]-L-arginine + NAD+ -> [protein]-omega-N-(ADP-D-ribosyl)-L-arginine + H+ + nicotinamide  (cytosol)
   Genes: ART4

2847. nicotinamide-D-ribonucleotide:diphosphate phospho-alpha-D-ribosyltransferase (reversible), EC 2.4.2.12
   H+ + nicotinamide + PRPP -> nicotinamide D-ribonucleotide + PPi  (cytosol)
   Genes: NAMPT

2848. Nicotinamide-Nucleotide Adenylyltransferase, EC 2.7.4.6
   ATP + H+ + nicotinamide D-ribonucleotide -> NAD+ + PPi  (cytosol)
   Genes: NMNAT2

2849. Nicotinamide-Nucleotide Adenylyltransferase, EC 2.7.4.6
   ATP + H+ + nicotinamide D-ribonucleotide -> NAD+ + PPi  (cytosol)
   Genes: NMNAT3

2850. nicotinamide-D-ribonucleotide amidohydrolase, EC 3.5.1.42
   H2O + nicotinamide D-ribonucleotide -> H+ + NH3 + nicotinate ribonucleotide  (cytosol)

2851. nicotinate D-ribonucleotide phosphohydrolase, EC 3.1.3.5
   H2O + nicotinate ribonucleotide -> nicotinate D-ribonucleoside + Pi  (cytosol)
   Genes: ACP3

2852. ATP:beta-D-ribosylnicotinate 5-phosphotransferase
   ATP + nicotinate D-ribonucleoside -> ADP + H+ + nicotinate ribonucleotide  (cytosol)
   Genes: NMRK2

2853. nicotinate D-ribonucleotide phosphohydrolase, EC 3.1.3.5
   H2O + nicotinate ribonucleotide -> nicotinate D-ribonucleoside + Pi  (cytosol)
   Genes: NT5M

2854. ATP:beta-D-ribosylnicotinate 5-phosphotransferase
   ATP + nicotinate D-ribonucleoside -> ADP + H+ + nicotinate ribonucleotide  (cytosol)
   Genes: NMRK1

2855. nicotinate D-ribonucleotide phosphohydrolase, EC 3.1.3.5
   H2O + nicotinate ribonucleotide -> nicotinate D-ribonucleoside + Pi  (cytosol)
   Genes: NT5C2

2856. Nicotinate D-ribonucleoside:orthophosphate ribosyltransferase, EC 2.4.2.1
   nicotinate D-ribonucleoside + Pi -> H+ + nicotinate + ribose-1-phosphate  (cytosol)
   Genes: PNP

2857. 5-phospho-alpha-D-ribose 1-diphosphate:nicotinate ligase (ADP, diphosphate-forming), EC 2.4.2.11
   H+ + nicotinate + PRPP -> nicotinate ribonucleotide + PPi  (cytosol)
   Genes: NAPRT

2858. nicotinate D-ribonucleotide phosphohydrolase, EC 3.1.3.5
   H2O + nicotinate ribonucleotide -> nicotinate D-ribonucleoside + Pi  (cytosol)
   Genes: NT5C1A

2859. nicotinate D-ribonucleotide phosphohydrolase, EC 3.1.3.5
   H2O + nicotinate ribonucleotide -> nicotinate D-ribonucleoside + Pi  (cytosol)
   Genes: NT5C3A

2860. nicotinate D-ribonucleotide phosphohydrolase, EC 3.1.3.5
   H2O + nicotinate ribonucleotide -> nicotinate D-ribonucleoside + Pi  (cytosol)
   Genes: NT5C

2861. nicotinate D-ribonucleotide phosphohydrolase, EC 3.1.3.5
   H2O + nicotinate ribonucleotide -> nicotinate D-ribonucleoside + Pi  (cytosol)
   Genes: NT5E

2862. nicotinate D-ribonucleotide phosphohydrolase, EC 3.1.3.5
   H2O + nicotinate ribonucleotide -> nicotinate D-ribonucleoside + Pi  (cytosol)
   Genes: NT5C3B

2863. nicotinate D-ribonucleotide phosphohydrolase, EC 3.1.3.5
   H2O + nicotinate ribonucleotide -> nicotinate D-ribonucleoside + Pi  (cytosol)
   Genes: RBAK

2864. nicotinate D-ribonucleotide phosphohydrolase, EC 3.1.3.5
   H2O + nicotinate ribonucleotide -> nicotinate D-ribonucleoside + Pi  (cytosol)
   Genes: NT5C1B

2865. 5-phospho-alpha-D-ribose 1-diphosphate:nicotinate ligase (ADP, diphosphate-forming) (reversible), EC 2.4.2.11
   nicotinate ribonucleotide + PPi -> H+ + nicotinate + PRPP  (cytosol)
   Genes: NAPRT

2866. Nicotinate-nucleotide:pyrophosphate phosphoribosyltransferase (carboxylating), EC 2.4.2.19
   2 H+ + PRPP + quinolinate -> CO2 + nicotinate ribonucleotide + PPi  (cytosol)
   Genes: QPRT

2867. ATP:nicotinamide-nucleotide adenylyltransferase, EC 2.7.7.1, 2.7.7.18
   ATP + H+ + nicotinate ribonucleotide -> deamido-NAD + PPi  (cytosol)
   Genes: NMNAT2

2868. Deamino-NAD+ nucleotidohydrolase, EC 3.6.1.22, 3.6.1.9
   deamido-NAD + H2O -> AMP + 2 H+ + nicotinate ribonucleotide  (cytosol)
   Genes: NUDT12

2869. ATP:nicotinamide-nucleotide adenylyltransferase, EC 2.7.7.1, 2.7.7.18
   ATP + H+ + nicotinate ribonucleotide -> deamido-NAD + PPi  (cytosol)
   Genes: NMNAT3

2870. Deamino-NAD+ nucleotidohydrolase, EC 3.6.1.22, 3.6.1.9
   deamido-NAD + H2O -> AMP + 2 H+ + nicotinate ribonucleotide  (cytosol)
   Genes: ENPP3

2871. ATP:nicotinamide-nucleotide adenylyltransferase, EC 2.7.7.1, 2.7.7.18
   ATP + H+ + nicotinate ribonucleotide -> deamido-NAD + PPi  (cytosol)
   Genes: NMNAT1

2872. Deamino-NAD+ nucleotidohydrolase, EC 3.6.1.22, 3.6.1.9
   deamido-NAD + H2O -> AMP + 2 H+ + nicotinate ribonucleotide  (cytosol)
   Genes: ENPP1

2873. ATP:nicotinamide-nucleotide adenylyltransferase (reversible), EC 2.7.7.1, 2.7.7.18
   deamido-NAD + PPi -> ATP + H+ + nicotinate ribonucleotide  (cytosol)
   Genes: NMNAT2

2874. ATP:nicotinamide-nucleotide adenylyltransferase (reversible), EC 2.7.7.1, 2.7.7.18
   deamido-NAD + PPi -> ATP + H+ + nicotinate ribonucleotide  (cytosol)
   Genes: NMNAT3

2875. ATP:nicotinamide-nucleotide adenylyltransferase (reversible), EC 2.7.7.1, 2.7.7.18
   deamido-NAD + PPi -> ATP + H+ + nicotinate ribonucleotide  (cytosol)
   Genes: NMNAT1

2876. Deamido-NAD+:L-glutamine amido-ligase (AMP-forming), EC 6.3.5.1
   ATP + deamido-NAD + glutamine + H2O -> AMP + glutamate + H+ + NAD+ + PPi  (cytosol)
   Genes: NADSYN1

2877. (reversible), EC 3.5.1.-
   glutamate + glycine + S-[2-carboxy-1-(1H-imidazol-4-yl)ethyl]-L-cysteine -> 2 H2O + S-[2-carboxy-1-(1H-imidazol-4-yl)ethyl]glutathione  (cytosol)
   Genes: SIRT2

2878. MAR05336_EXP_10, EC 3.5.1.-
   2 H2O + S-[2-carboxy-1-(1H-imidazol-4-yl)ethyl]glutathione -> glutamate + glycine + S-[2-carboxy-1-(1H-imidazol-4-yl)ethyl]-L-cysteine  (cytosol)
   Genes: SIRT3

2879. (reversible), EC 3.5.1.-
   glutamate + glycine + S-[2-carboxy-1-(1H-imidazol-4-yl)ethyl]-L-cysteine -> 2 H2O + S-[2-carboxy-1-(1H-imidazol-4-yl)ethyl]glutathione  (cytosol)
   Genes: SIRT3

2880. MAR05336_EXP_11, EC 3.5.1.-
   2 H2O + S-[2-carboxy-1-(1H-imidazol-4-yl)ethyl]glutathione -> glutamate + glycine + S-[2-carboxy-1-(1H-imidazol-4-yl)ethyl]-L-cysteine  (cytosol)
   Genes: NTAQ1

2881. (reversible), EC 3.5.1.-
   glutamate + glycine + S-[2-carboxy-1-(1H-imidazol-4-yl)ethyl]-L-cysteine -> 2 H2O + S-[2-carboxy-1-(1H-imidazol-4-yl)ethyl]glutathione  (cytosol)
   Genes: NTAQ1

2882. MAR05336_EXP_12, EC 3.5.1.-
   2 H2O + S-[2-carboxy-1-(1H-imidazol-4-yl)ethyl]glutathione -> glutamate + glycine + S-[2-carboxy-1-(1H-imidazol-4-yl)ethyl]-L-cysteine  (cytosol)
   Genes: NTAN1

2883. (reversible), EC 3.5.1.-
   glutamate + glycine + S-[2-carboxy-1-(1H-imidazol-4-yl)ethyl]-L-cysteine -> 2 H2O + S-[2-carboxy-1-(1H-imidazol-4-yl)ethyl]glutathione  (cytosol)
   Genes: NTAN1

2884. MAR05336_EXP_13, EC 3.5.1.-
   2 H2O + S-[2-carboxy-1-(1H-imidazol-4-yl)ethyl]glutathione -> glutamate + glycine + S-[2-carboxy-1-(1H-imidazol-4-yl)ethyl]-L-cysteine  (cytosol)
   Genes: MACROD2

2885. (reversible), EC 3.5.1.-
   glutamate + glycine + S-[2-carboxy-1-(1H-imidazol-4-yl)ethyl]-L-cysteine -> 2 H2O + S-[2-carboxy-1-(1H-imidazol-4-yl)ethyl]glutathione  (cytosol)
   Genes: MACROD2

2886. MAR05336_EXP_14, EC 3.5.1.-
   2 H2O + S-[2-carboxy-1-(1H-imidazol-4-yl)ethyl]glutathione -> glutamate + glycine + S-[2-carboxy-1-(1H-imidazol-4-yl)ethyl]-L-cysteine  (cytosol)
   Genes: SIRT7

2887. (reversible), EC 3.5.1.-
   glutamate + glycine + S-[2-carboxy-1-(1H-imidazol-4-yl)ethyl]-L-cysteine -> 2 H2O + S-[2-carboxy-1-(1H-imidazol-4-yl)ethyl]glutathione  (cytosol)
   Genes: SIRT7

2888. MAR05336_EXP_2, EC 3.5.1.-
   2 H2O + S-[2-carboxy-1-(1H-imidazol-4-yl)ethyl]glutathione -> glutamate + glycine + S-[2-carboxy-1-(1H-imidazol-4-yl)ethyl]-L-cysteine  (cytosol)
   Genes: SIRT6

2889. (reversible), EC 3.5.1.-
   glutamate + glycine + S-[2-carboxy-1-(1H-imidazol-4-yl)ethyl]-L-cysteine -> 2 H2O + S-[2-carboxy-1-(1H-imidazol-4-yl)ethyl]glutathione  (cytosol)
   Genes: SIRT6

2890. MAR05336_EXP_3, EC 3.5.1.-
   2 H2O + S-[2-carboxy-1-(1H-imidazol-4-yl)ethyl]glutathione -> glutamate + glycine + S-[2-carboxy-1-(1H-imidazol-4-yl)ethyl]-L-cysteine  (cytosol)
   Genes: ACER3

2891. (reversible), EC 3.5.1.-
   glutamate + glycine + S-[2-carboxy-1-(1H-imidazol-4-yl)ethyl]-L-cysteine -> 2 H2O + S-[2-carboxy-1-(1H-imidazol-4-yl)ethyl]glutathione  (cytosol)
   Genes: ACER3

2892. MAR05336_EXP_4, EC 3.5.1.-
   2 H2O + S-[2-carboxy-1-(1H-imidazol-4-yl)ethyl]glutathione -> glutamate + glycine + S-[2-carboxy-1-(1H-imidazol-4-yl)ethyl]-L-cysteine  (cytosol)
   Genes: SIRT1

2893. (reversible), EC 3.5.1.-
   glutamate + glycine + S-[2-carboxy-1-(1H-imidazol-4-yl)ethyl]-L-cysteine -> 2 H2O + S-[2-carboxy-1-(1H-imidazol-4-yl)ethyl]glutathione  (cytosol)
   Genes: SIRT1

2894. MAR05336_EXP_5, EC 3.5.1.-
   2 H2O + S-[2-carboxy-1-(1H-imidazol-4-yl)ethyl]glutathione -> glutamate + glycine + S-[2-carboxy-1-(1H-imidazol-4-yl)ethyl]-L-cysteine  (cytosol)
   Genes: SIRT5

2895. (reversible), EC 3.5.1.-
   glutamate + glycine + S-[2-carboxy-1-(1H-imidazol-4-yl)ethyl]-L-cysteine -> 2 H2O + S-[2-carboxy-1-(1H-imidazol-4-yl)ethyl]glutathione  (cytosol)
   Genes: SIRT5

2896. MAR05336_EXP_6, EC 3.5.1.-
   2 H2O + S-[2-carboxy-1-(1H-imidazol-4-yl)ethyl]glutathione -> glutamate + glycine + S-[2-carboxy-1-(1H-imidazol-4-yl)ethyl]-L-cysteine  (cytosol)
   Genes: OARD1

2897. (reversible), EC 3.5.1.-
   glutamate + glycine + S-[2-carboxy-1-(1H-imidazol-4-yl)ethyl]-L-cysteine -> 2 H2O + S-[2-carboxy-1-(1H-imidazol-4-yl)ethyl]glutathione  (cytosol)
   Genes: OARD1

2898. MAR05336_EXP_7, EC 3.5.1.-
   2 H2O + S-[2-carboxy-1-(1H-imidazol-4-yl)ethyl]glutathione -> glutamate + glycine + S-[2-carboxy-1-(1H-imidazol-4-yl)ethyl]-L-cysteine  (cytosol)
   Genes: ACY3

2899. (reversible), EC 3.5.1.-
   glutamate + glycine + S-[2-carboxy-1-(1H-imidazol-4-yl)ethyl]-L-cysteine -> 2 H2O + S-[2-carboxy-1-(1H-imidazol-4-yl)ethyl]glutathione  (cytosol)
   Genes: ACY3

2900. MAR05336_EXP_8, EC 3.5.1.-
   2 H2O + S-[2-carboxy-1-(1H-imidazol-4-yl)ethyl]glutathione -> glutamate + glycine + S-[2-carboxy-1-(1H-imidazol-4-yl)ethyl]-L-cysteine  (cytosol)
   Genes: MACROD1

2901. (reversible), EC 3.5.1.-
   glutamate + glycine + S-[2-carboxy-1-(1H-imidazol-4-yl)ethyl]-L-cysteine -> 2 H2O + S-[2-carboxy-1-(1H-imidazol-4-yl)ethyl]glutathione  (cytosol)
   Genes: MACROD1

2902. MAR05336_EXP_9, EC 3.5.1.-
   2 H2O + S-[2-carboxy-1-(1H-imidazol-4-yl)ethyl]glutathione -> glutamate + glycine + S-[2-carboxy-1-(1H-imidazol-4-yl)ethyl]-L-cysteine  (cytosol)
   Genes: NAAA

2903. (reversible), EC 3.5.1.-
   glutamate + glycine + S-[2-carboxy-1-(1H-imidazol-4-yl)ethyl]-L-cysteine -> 2 H2O + S-[2-carboxy-1-(1H-imidazol-4-yl)ethyl]glutathione  (cytosol)
   Genes: NAAA

2904. (reversible), EC 2.5.1.-
   S-[2-carboxy-1-(1H-imidazol-4-yl)ethyl]glutathione -> GSH + urocanate  (cytosol)
   Genes: COX10

2905. (R)-S-Lactoylglutathione methylglyoxal-lyase (isomerizing), EC 4.4.1.5
   GSH + methylglyoxal -> (R)-S-lactoylglutathione  (cytosol)
   Genes: GLO1

2906. (R)-S-Lactoylglutathione hydrolase, EC 3.1.2.6
   (R)-S-lactoylglutathione + H2O -> D-lactate + GSH + H+  (cytosol)
   Genes: HAGH

2907. (R)-Lactate:NAD+ oxidoreductase, EC 1.1.2.4
   D-lactate + NAD+ -> H+ + NADH + pyruvate  (cytosol)
   Genes: LDHD

2908. L-Serine:pyruvate aminotransferase, EC 2.6.1.51
   pyruvate + serine -> alanine + hydroxypyruvate  (cytosol)
   Genes: AGXT

2909. Hydroxypyruvate Reductase (NADH), EC 1.1.1.27
   3 H+ + 2 hydroxypyruvate + NADH -> NAD+ + 2 (S)-Glycerate  (cytosol)
   Genes: LDHB

2910. Hydroxypyruvate Reductase (NADH), EC 1.1.1.27
   3 H+ + 2 hydroxypyruvate + NADH -> NAD+ + 2 (S)-Glycerate  (cytosol)
   Genes: LDHA

2911. Hydroxypyruvate Reductase (NADH), EC 1.1.1.27
   3 H+ + 2 hydroxypyruvate + NADH -> NAD+ + 2 (S)-Glycerate  (cytosol)
   Genes: LDHC

2912. Hydroxypyruvate Reductase (NADH), EC 1.1.1.27
   3 H+ + 2 hydroxypyruvate + NADH -> NAD+ + 2 (S)-Glycerate  (cytosol)
   Genes: LDHAL6A

2913. Hydroxypyruvate Reductase (NADH), EC 1.1.1.27
   3 H+ + 2 hydroxypyruvate + NADH -> NAD+ + 2 (S)-Glycerate  (cytosol)
   Genes: LDHD

2914. Hydroxypyruvate Reductase (NADH), EC 1.1.1.27
   3 H+ + 2 hydroxypyruvate + NADH -> NAD+ + 2 (S)-Glycerate  (cytosol)
   Genes: LDHAL6B

2915. D-glycerate:NADP+ 2-oxidoreductase, EC 1.1.1.79, 1.1.1.81
   H+ + hydroxypyruvate + NADPH -> glycerate + NADP+  (cytosol)
   Genes: GRHPR

2916. ATP:(R)-glycerate 3-phosphotransferase, EC 2.7.1.31
   ATP + glycerate -> 3-phospho-D-glycerate + ADP + H+  (cytosol)
   Genes: GLYCTK

2917. D-phosphoglycerate 2,3-phosphomutase (reversible), EC 5.4.2.11
   3-phospho-D-glycerate -> 2-phospho-D-glycerate  (cytosol)
   Genes: PGAM1

2918. 2-phospho-D-glycerate hydro-lyase (phosphoenolpyruvate-forming), EC 4.2.1.11
   2-phospho-D-glycerate -> H2O + PEP  (cytosol)
   Genes: ENO3

2919. GTP:pyruvate 2-O-phosphotransferase, EC 2.7.1.40
   GDP + H+ + PEP -> GTP + pyruvate  (cytosol)
   Genes: PKLR

2920. (S)-Lactate:NAD+ oxidoreductase, EC 1.1.1.27
   H+ + NADH + pyruvate -> L-lactate + NAD+  (cytosol)
   Genes: LDHB

2921. (S)-Lactate:NAD+ oxidoreductase (reversible), EC 1.1.1.27
   L-lactate + NAD+ -> H+ + NADH + pyruvate  (cytosol)
   Genes: LDHB

2922. (S)-Lactate:NAD+ oxidoreductase, EC 1.1.1.27
   H+ + NADH + pyruvate -> L-lactate + NAD+  (cytosol)
   Genes: LDHA

2923. (S)-Lactate:NAD+ oxidoreductase (reversible), EC 1.1.1.27
   L-lactate + NAD+ -> H+ + NADH + pyruvate  (cytosol)
   Genes: LDHA

2924. (S)-Lactate:NAD+ oxidoreductase, EC 1.1.1.27
   H+ + NADH + pyruvate -> L-lactate + NAD+  (cytosol)
   Genes: LDHC

2925. (S)-Lactate:NAD+ oxidoreductase (reversible), EC 1.1.1.27
   L-lactate + NAD+ -> H+ + NADH + pyruvate  (cytosol)
   Genes: LDHC

2926. (S)-Lactate:NAD+ oxidoreductase, EC 1.1.1.27
   H+ + NADH + pyruvate -> L-lactate + NAD+  (cytosol)
   Genes: LDHAL6A

2927. (S)-Lactate:NAD+ oxidoreductase (reversible), EC 1.1.1.27
   L-lactate + NAD+ -> H+ + NADH + pyruvate  (cytosol)
   Genes: LDHAL6A

2928. (S)-Lactate:NAD+ oxidoreductase, EC 1.1.1.27
   H+ + NADH + pyruvate -> L-lactate + NAD+  (cytosol)
   Genes: LDHAL6B

2929. (S)-Lactate:NAD+ oxidoreductase (reversible), EC 1.1.1.27
   L-lactate + NAD+ -> H+ + NADH + pyruvate  (cytosol)
   Genes: LDHAL6B

2930. (reversible), EC 2.7.1.40
   dTTP + pyruvate -> dTDP + H+ + PEP  (cytosol)
   Genes: PKM

2931. ATP:dTDP phosphotransferase (reversible), EC 2.7.4.6
   ATP + dTDP -> ADP + dTTP  (cytosol)
   Genes: NME3

2932. ATP:dTDP phosphotransferase, EC 2.7.4.6
   ADP + dTTP -> ATP + dTDP  (cytosol)
   Genes: NME3

2933. ATP:dTDP phosphotransferase (reversible), EC 2.7.4.6
   ATP + dTDP -> ADP + dTTP  (cytosol)
   Genes: NME4

2934. ATP:dTDP phosphotransferase, EC 2.7.4.6
   ADP + dTTP -> ATP + dTDP  (cytosol)
   Genes: NME4

2935. ATP:dTDP phosphotransferase (reversible), EC 2.7.4.6
   ATP + dTDP -> ADP + dTTP  (cytosol)
   Genes: NME7

2936. ATP:dTDP phosphotransferase, EC 2.7.4.6
   ADP + dTTP -> ATP + dTDP  (cytosol)
   Genes: NME7

2937. ATP:dTDP phosphotransferase (reversible), EC 2.7.4.6
   ATP + dTDP -> ADP + dTTP  (cytosol)
   Genes: NME6

2938. ATP:dTDP phosphotransferase, EC 2.7.4.6
   ADP + dTTP -> ATP + dTDP  (cytosol)
   Genes: NME6

2939. ATP:dTDP phosphotransferase (reversible), EC 2.7.4.6
   ATP + dTDP -> ADP + dTTP  (cytosol)
   Genes: NME1

2940. ATP:dTDP phosphotransferase, EC 2.7.4.6
   ADP + dTTP -> ATP + dTDP  (cytosol)
   Genes: NME1

2941. ATP:dTDP phosphotransferase (reversible), EC 2.7.4.6
   ATP + dTDP -> ADP + dTTP  (cytosol)
   Genes: NME2

2942. ATP:dTDP phosphotransferase, EC 2.7.4.6
   ADP + dTTP -> ATP + dTDP  (cytosol)
   Genes: NME2

2943. ATP:dTMP phosphotransferase, EC 2.7.4.12, 2.7.4.9
   ADP + dTDP -> ATP + dTMP  (cytosol)
   Genes: DTYMK

2944. thymidylate 5'-phosphohydrolase, EC 3.1.3.5, 3.1.3.35
   dTMP + H2O -> Pi + thymidine  (cytosol)
   Genes: NT5M

2945. thymidylate 5'-phosphohydrolase, EC 3.1.3.5, 3.1.3.35
   dTMP + H2O -> Pi + thymidine  (cytosol)
   Genes: NT5C2

2946. thymidylate 5'-phosphohydrolase, EC 3.1.3.5, 3.1.3.35
   dTMP + H2O -> Pi + thymidine  (cytosol)
   Genes: NT5C1A

2947. thymidylate 5'-phosphohydrolase, EC 3.1.3.5, 3.1.3.35
   dTMP + H2O -> Pi + thymidine  (cytosol)
   Genes: NT5C3A

2948. thymidylate 5'-phosphohydrolase, EC 3.1.3.5, 3.1.3.35
   dTMP + H2O -> Pi + thymidine  (cytosol)
   Genes: NT5C

2949. thymidylate 5'-phosphohydrolase, EC 3.1.3.5, 3.1.3.35
   dTMP + H2O -> Pi + thymidine  (cytosol)
   Genes: NT5E

2950. thymidylate 5'-phosphohydrolase, EC 3.1.3.5, 3.1.3.35
   dTMP + H2O -> Pi + thymidine  (cytosol)
   Genes: NT5C3B

2951. thymidylate 5'-phosphohydrolase, EC 3.1.3.5, 3.1.3.35
   dTMP + H2O -> Pi + thymidine  (cytosol)
   Genes: RBAK

2952. thymidylate 5'-phosphohydrolase, EC 3.1.3.5, 3.1.3.35
   dTMP + H2O -> Pi + thymidine  (cytosol)
   Genes: NT5C1B

2953. ATP:dTMP phosphotransferase (reversible), EC 2.7.4.12, 2.7.4.9
   ATP + dTMP -> ADP + dTDP  (cytosol)
   Genes: DTYMK

2954. (reversible), EC 2.7.4.6
   dATP + dTDP -> dADP + dTTP  (cytosol)
   Genes: NME3

2955. MAR06614_EXP_1, EC 2.7.4.6
   dADP + dTTP -> dATP + dTDP  (cytosol)
   Genes: NME3

2956. dATP:D-glucose 6-phosphotransferase, EC 2.7.1.1
   dATP + glucose -> dADP + glucose-6-phosphate + H+  (cytosol)
   Genes: HK2

2957. MAR06614_EXP_2, EC 2.7.4.6
   dADP + dTTP -> dATP + dTDP  (cytosol)
   Genes: NME4

2958. dATP:D-glucose 6-phosphotransferase, EC 2.7.1.1
   dATP + glucose -> dADP + glucose-6-phosphate + H+  (cytosol)
   Genes: HK3

2959. MAR06614_EXP_3, EC 2.7.4.6
   dADP + dTTP -> dATP + dTDP  (cytosol)
   Genes: NME7

2960. dATP:D-fructose 6-phosphotransferase, EC 2.7.1.1
   dATP + fructose -> dADP + fructose-6-phosphate + H+  (cytosol)
   Genes: HKDC1

2961. MAR06614_EXP_4, EC 2.7.4.6
   dADP + dTTP -> dATP + dTDP  (cytosol)
   Genes: NME6

2962. dATP:D-fructose 6-phosphotransferase, EC 2.7.1.1
   dATP + fructose -> dADP + fructose-6-phosphate + H+  (cytosol)
   Genes: HK1

2963. MAR06614_EXP_5, EC 2.7.4.6
   dADP + dTTP -> dATP + dTDP  (cytosol)
   Genes: NME1

2964. dATP:D-fructose 6-phosphotransferase, EC 2.7.1.1
   dATP + fructose -> dADP + fructose-6-phosphate + H+  (cytosol)
   Genes: HK2

2965. MAR06614_EXP_6, EC 2.7.4.6
   dADP + dTTP -> dATP + dTDP  (cytosol)
   Genes: NME2

2966. dATP:D-fructose 6-phosphotransferase, EC 2.7.1.1
   dATP + fructose -> dADP + fructose-6-phosphate + H+  (cytosol)
   Genes: HK3

2967. MAR07802, EC 2.7.4.3
   2 dADP -> dAMP + dATP  (cytosol)
   Genes: AK5

2968. 2'-deoxyadenosine 5'-monophosphate phosphohydrolase, EC 3.1.3.5
   dAMP + H2O -> deoxyadenosine + Pi  (cytosol)
   Genes: NT5M

2969. deoxyadenosine aminohydrolase, EC 3.5.4.4
   deoxyadenosine + H2O -> deoxyinosine + NH3  (cytosol)
   Genes: ADA

2970. Deoxyadenosine:orthophosphate ribosyltransferase (reversible), EC 2.4.2.1, 2.4.2.4
   deoxyadenosine + Pi -> 2-deoxy-D-ribose-1-phosphate + adenine  (cytosol)
   Genes: PNP

2971. adenosine:phosphate alpha-D-ribosyltransferase (reversible), EC 2.4.2.1
   adenine + ribose-1-phosphate -> adenosine + Pi  (cytosol)
   Genes: PNP

2972. ATP:adenosine 5'-phosphotransferase, EC 2.7.1.20, 2.7.1.74
   adenosine + ATP -> ADP + AMP + H+  (cytosol)
   Genes: ADK

2973. ATP:adenosine 5'-phosphotransferase, EC 2.7.1.20, 2.7.1.74
   adenosine + ATP -> ADP + AMP + H+  (cytosol)
   Genes: DCK

2974. Adenosine aminohydrolase, EC 3.5.4.4
   adenosine + H2O -> inosine + NH3  (cytosol)
   Genes: ADA2

2975. inosine:phosphate alpha-D-ribosyltransferase, EC 2.4.2.1
   inosine + Pi -> hypoxanthine + ribose-1-phosphate  (cytosol)
   Genes: PNP

2976. IMP:diphosphate phospho-D-ribosyltransferase (reversible), EC 2.4.2.8
   hypoxanthine + PRPP -> IMP + PPi  (cytosol)
   Genes: HPRT1

2977. IMP 1,2-hydrolase (decyclizing) (reversible), EC 3.5.4.10
   H2O + IMP -> FAICAR  (cytosol)
   Genes: ATIC

2978. IMP 1,2-hydrolase (decyclizing), EC 3.5.4.10
   FAICAR -> H2O + IMP  (cytosol)
   Genes: ATIC

2979. IMP:NAD+ oxidoreductase, EC 1.1.1.205
   H2O + IMP + NAD+ -> H+ + NADH + xanthosine-5-phosphate  (cytosol)
   Genes: IMPDH1

2980. Xanthosine-5'-phosphate:L-glutamine amido-ligase (AMP-forming), EC 6.3.5.2
   ATP + glutamine + H2O + xanthosine-5-phosphate -> AMP + glutamate + GMP + 2 H+ + PPi  (cytosol)
   Genes: GMPS

2981. Tetrahydrofolate:L-glutamate gamma-ligase (ADP-forming), EC 6.3.2.17
   6 ATP + 6 glutamate + THF -> 6 ADP + 6 H+ + 6 Pi + THF-hexaglutamate  (cytosol)
   Genes: FPGS

2982. tetrahydropteroyl-poly-gamma-glutamate gamma-glutamylhydrolase, EC 3.4.19.9
   6 H2O + THF-hexaglutamate -> 6 glutamate + THF  (cytosol)
   Genes: GGH

2983. L-Phenylalanine:2-oxoglutarate aminotransferase (reversible), EC 2.6.1.1, 2.6.1.5, 2.6.1.57
   glutamate + phenylpyruvate -> AKG + phenylalanine  (cytosol)
   Genes: GOT1

2984. MAR04246_EXP_2, EC 2.6.1.7
   3-hydroxy-L-kynurenine + AKG -> glutamate + H2O + xanthurenate  (cytosol)
   Genes: KYAT3

2985. L-Phenylalanine:2-oxoglutarate aminotransferase (reversible), EC 2.6.1.1, 2.6.1.5, 2.6.1.57
   glutamate + phenylpyruvate -> AKG + phenylalanine  (cytosol)
   Genes: GOT2

2986. MAR04246_EXP_3, EC 2.6.1.7
   3-hydroxy-L-kynurenine + AKG -> glutamate + H2O + xanthurenate  (cytosol)
   Genes: KYAT1

2987. L-Phenylalanine:2-oxoglutarate aminotransferase (reversible), EC 2.6.1.1, 2.6.1.5, 2.6.1.57
   glutamate + phenylpyruvate -> AKG + phenylalanine  (cytosol)
   Genes: TAT

2988. L-2-aminoadipate:2-oxoglutarate aminotransferase (reversible), EC 2.6.1.39
   AKG + L-2-aminoadipate -> 2-oxoadipate + glutamate  (cytosol)
   Genes: AADAT

2989. Hydroxylation of 2-Oxoadipate, EC 1.1.1.172
   2-oxoadipate + H+ + NADH -> NAD+ + 2-Hydroxyadipic Acid  (cytosol)

2990. Hydroxylation of 2-Oxoadipate (reversible), EC 1.1.1.172
   NAD+ + 2-Hydroxyadipic Acid -> 2-oxoadipate + H+ + NADH  (cytosol)

2991. (reversible), EC 2.6.1.2
   2-oxobutyrate + glutamate -> (S)-2-aminobutanoate + AKG  (cytosol)
   Genes: GPT

2992. MAR06970, EC 2.6.1.2
   (S)-2-aminobutanoate + AKG -> 2-oxobutyrate + glutamate  (cytosol)
   Genes: GPT

2993. 2-hydroxybutyrate:NAD+ oxidoreductase (reversible), EC 1.1.1.27
   2-oxobutyrate + H+ + NADH -> 2-hydroxybutyrate + NAD+  (cytosol)
   Genes: LDHB

2994. 2-hydroxybutyrate:NAD+ oxidoreductase, EC 1.1.1.27
   2-hydroxybutyrate + NAD+ -> 2-oxobutyrate + H+ + NADH  (cytosol)
   Genes: LDHB

2995. 2-hydroxybutyrate:NAD+ oxidoreductase (reversible), EC 1.1.1.27
   2-oxobutyrate + H+ + NADH -> 2-hydroxybutyrate + NAD+  (cytosol)
   Genes: LDHC

2996. 2-hydroxybutyrate:NAD+ oxidoreductase, EC 1.1.1.27
   2-hydroxybutyrate + NAD+ -> 2-oxobutyrate + H+ + NADH  (cytosol)
   Genes: LDHC

2997. 2-hydroxybutyrate:NAD+ oxidoreductase (reversible), EC 1.1.1.27
   2-oxobutyrate + H+ + NADH -> 2-hydroxybutyrate + NAD+  (cytosol)
   Genes: LDHAL6A

2998. 2-hydroxybutyrate:NAD+ oxidoreductase, EC 1.1.1.27
   2-hydroxybutyrate + NAD+ -> 2-oxobutyrate + H+ + NADH  (cytosol)
   Genes: LDHAL6A

2999. 2-hydroxybutyrate:NAD+ oxidoreductase (reversible), EC 1.1.1.27
   2-oxobutyrate + H+ + NADH -> 2-hydroxybutyrate + NAD+  (cytosol)
   Genes: LDHAL6B

3000. 2-hydroxybutyrate:NAD+ oxidoreductase, EC 1.1.1.27
   2-hydroxybutyrate + NAD+ -> 2-oxobutyrate + H+ + NADH  (cytosol)
   Genes: LDHAL6B

3001. Selenomethionine methanethiol-lyase (deaminating) (reversible), EC 4.4.1.1
   2-oxobutyrate + H+ + methaneselenol + NH3 -> H2O + selenomethionine  (cytosol)
   Genes: CTH

3002. Selenomethionine methanethiol-lyase (deaminating), EC 4.4.1.1
   H2O + selenomethionine -> 2-oxobutyrate + H+ + methaneselenol + NH3  (cytosol)
   Genes: CTH

3003. MAR08442, EC 1.2.7.2
   2-oxobutyrate + CoA + NAD+ -> CO2 + NADH + propanoyl-CoA  (cytosol)

3004. MAR00154_EXP_1, EC 3.1.2.2
   H2O + propanoyl-CoA -> CoA + H+ + propanoate  (cytosol)
   Genes: ACOT7

3005. Propanoate:CoA ligase (AMP-forming), EC 6.2.1.17, 6.2.1.1, 3.1.2.2
   ATP + CoA + propanoate -> AMP + PPi + propanoyl-CoA  (cytosol)
   Genes: ACSS3

3006. MAR00154_EXP_2, EC 3.1.2.2
   H2O + propanoyl-CoA -> CoA + H+ + propanoate  (cytosol)
   Genes: ACOT2

3007. Propanoate:CoA ligase (AMP-forming), EC 6.2.1.17, 6.2.1.1, 3.1.2.2
   ATP + CoA + propanoate -> AMP + PPi + propanoyl-CoA  (cytosol)
   Genes: ACSS2

3008. MAR00154_EXP_3, EC 3.1.2.2
   H2O + propanoyl-CoA -> CoA + H+ + propanoate  (cytosol)
   Genes: ACOT9

3009. Propanoate:CoA ligase (AMP-forming), EC 6.2.1.17, 6.2.1.1, 3.1.2.2
   ATP + CoA + propanoate -> AMP + PPi + propanoyl-CoA  (cytosol)
   Genes: ACSS1

3010. MAR00154_EXP_4, EC 3.1.2.2
   H2O + propanoyl-CoA -> CoA + H+ + propanoate  (cytosol)
   Genes: BAAT

3011. ATP:propanoate adenylyltransferase, EC 6.2.1.1, 6.2.1.17
   ATP + H+ + propanoate -> PPi + propinol adenylate  (cytosol)
   Genes: ACSS3

3012. Propionyladenylate:CoA propionyltransferase (reversible), EC 6.2.1.17, 6.2.1.1
   CoA + propinol adenylate -> AMP + H+ + propanoyl-CoA  (cytosol)
   Genes: ACSS3

3013. MAR00154_EXP_5, EC 3.1.2.2
   H2O + propanoyl-CoA -> CoA + H+ + propanoate  (cytosol)
   Genes: ACOT4

3014. ATP:propanoate adenylyltransferase, EC 6.2.1.1, 6.2.1.17
   ATP + H+ + propanoate -> PPi + propinol adenylate  (cytosol)
   Genes: ACSS2

3015. Propionyladenylate:CoA propionyltransferase (reversible), EC 6.2.1.17, 6.2.1.1
   CoA + propinol adenylate -> AMP + H+ + propanoyl-CoA  (cytosol)
   Genes: ACSS2

3016. MAR00154_EXP_6, EC 3.1.2.2
   H2O + propanoyl-CoA -> CoA + H+ + propanoate  (cytosol)
   Genes: ACOT1

3017. ATP:propanoate adenylyltransferase, EC 6.2.1.1, 6.2.1.17
   ATP + H+ + propanoate -> PPi + propinol adenylate  (cytosol)
   Genes: ACSS1

3018. Propionyladenylate:CoA propionyltransferase (reversible), EC 6.2.1.17, 6.2.1.1
   CoA + propinol adenylate -> AMP + H+ + propanoyl-CoA  (cytosol)
   Genes: ACSS1

3019. MAR00154_EXP_7, EC 3.1.2.2
   H2O + propanoyl-CoA -> CoA + H+ + propanoate  (cytosol)
   Genes: ACOT6

3020. Acetate Coenzyme A Ligase (ADP-Forming), EC 6.2.1.13
   ATP + CoA + propanoate -> ADP + Pi + propanoyl-CoA  (cytosol)
   Genes: ACSS2

3021. (reversible), EC 2.3.1.21
   L-carnitine + propanoyl-CoA -> CoA + O-propanoylcarnitine  (cytosol)
   Genes: CPT1A

3022. MAR02594_EXP_1, EC 2.3.1.21
   CoA + O-propanoylcarnitine -> L-carnitine + propanoyl-CoA  (cytosol)
   Genes: CPT1A

3023. Acetyl-CoA:carnitine O-acetyltransferase (reversible), EC 2.3.1.21
   acetyl-CoA + L-carnitine -> CoA + O-acetylcarnitine  (cytosol)
   Genes: CPT1B

3024. Acetyl-CoA:carnitine O-acetyltransferase, EC 2.3.1.21
   CoA + O-acetylcarnitine -> acetyl-CoA + L-carnitine  (cytosol)
   Genes: CPT1B

3025. MAR03382
   acetyl-CoA + 1-Alkyl-Sn-Glycerol 3-Phosphate -> CoA + 1-Alkyl-2-Acetyl-Sn-Glycerol 3-Phosphate  (cytosol)

3026. Alkylacetylglycerophosphatase, EC 3.1.3.59
   H2O + 1-Alkyl-2-Acetyl-Sn-Glycerol 3-Phosphate -> 1-alkyl-2-acetyl-sn-glycerol + Pi  (cytosol)

3027. CDP-choline:1-alkyl-2-acetylglycerol cholinephosphotransferase, EC 2.7.8.2
   1-alkyl-2-acetyl-sn-glycerol + CDP-choline -> 2-acetyl-1-alkyl-sn-glycero-3-phosphocholine + CMP + H+  (cytosol)
   Genes: CHPT1

3028. CDP-choline:1-alkyl-2-acetylglycerol cholinephosphotransferase (reversible), EC 2.7.8.2
   2-acetyl-1-alkyl-sn-glycero-3-phosphocholine + CMP + H+ -> 1-alkyl-2-acetyl-sn-glycerol + CDP-choline  (cytosol)
   Genes: CEPT1

3029. CDP-choline:1-alkyl-2-acetylglycerol cholinephosphotransferase, EC 2.7.8.2
   1-alkyl-2-acetyl-sn-glycerol + CDP-choline -> 2-acetyl-1-alkyl-sn-glycero-3-phosphocholine + CMP + H+  (cytosol)
   Genes: CEPT1

3030. 1-Alkyl-2-acetyl-sn-glycero-3-phosphocholine acetohydrolase, EC 3.1.1.47
   2-acetyl-1-alkyl-sn-glycero-3-phosphocholine + H2O -> 1-organyl-2-lyso-sn-glycero-3-phosphocholine + acetate + H+  (cytosol)
   Genes: PAFAH1B1

3031. Acetyl-CoA:1-alkyl-sn-glycero-3-phosphocholine 2-O-acetyltransferase, EC 2.3.1.67
   1-organyl-2-lyso-sn-glycero-3-phosphocholine + acetyl-CoA -> 2-acetyl-1-alkyl-sn-glycero-3-phosphocholine + CoA  (cytosol)
   Genes: LPCAT1

3032. 1-Alkyl-2-acetyl-sn-glycero-3-phosphocholine acetohydrolase, EC 3.1.1.47
   2-acetyl-1-alkyl-sn-glycero-3-phosphocholine + H2O -> 1-organyl-2-lyso-sn-glycero-3-phosphocholine + acetate + H+  (cytosol)
   Genes: PAFAH1B3

3033. Acyl-CoA:1-alkyl-sn-glycero-3-phosphocholine O-acyltransferase, EC 2.3.1.23
   1-organyl-2-lyso-sn-glycero-3-phosphocholine + acyl-CoA pool -> 1-radyl-2-acyl-sn-glycero-3-phosphocholine + CoA  (cytosol)
   Genes: LPCAT2

3034. plasmanylcholine 2-acylhydrolase, EC 3.1.1.4
   1-radyl-2-acyl-sn-glycero-3-phosphocholine + H2O -> 1-organyl-2-lyso-sn-glycero-3-phosphocholine + H+ + fatty acid pool  (cytosol)
   Genes: PLB1

3035. Acyl-CoA:1-alkyl-sn-glycero-3-phosphocholine O-acyltransferase, EC 2.3.1.23
   1-organyl-2-lyso-sn-glycero-3-phosphocholine + acyl-CoA pool -> 1-radyl-2-acyl-sn-glycero-3-phosphocholine + CoA  (cytosol)
   Genes: LPCAT3

3036. plasmanylcholine 2-acylhydrolase, EC 3.1.1.4
   1-radyl-2-acyl-sn-glycero-3-phosphocholine + H2O -> 1-organyl-2-lyso-sn-glycero-3-phosphocholine + H+ + fatty acid pool  (cytosol)
   Genes: PLA2G4F

3037. Acyl-CoA:1-alkyl-sn-glycero-3-phosphocholine O-acyltransferase, EC 2.3.1.23
   1-organyl-2-lyso-sn-glycero-3-phosphocholine + acyl-CoA pool -> 1-radyl-2-acyl-sn-glycero-3-phosphocholine + CoA  (cytosol)
   Genes: LPCAT1

3038. plasmanylcholine 2-acylhydrolase, EC 3.1.1.4
   1-radyl-2-acyl-sn-glycero-3-phosphocholine + H2O -> 1-organyl-2-lyso-sn-glycero-3-phosphocholine + H+ + fatty acid pool  (cytosol)
   Genes: PLA2G1B

3039. Acyl-CoA:1-alkyl-sn-glycero-3-phosphocholine O-acyltransferase, EC 2.3.1.23
   1-organyl-2-lyso-sn-glycero-3-phosphocholine + acyl-CoA pool -> 1-radyl-2-acyl-sn-glycero-3-phosphocholine + CoA  (cytosol)
   Genes: LPCAT4

3040. plasmanylcholine 2-acylhydrolase, EC 3.1.1.4
   1-radyl-2-acyl-sn-glycero-3-phosphocholine + H2O -> 1-organyl-2-lyso-sn-glycero-3-phosphocholine + H+ + fatty acid pool  (cytosol)
   Genes: PLAAT3

3041. plasmanylcholine 2-acylhydrolase, EC 3.1.1.4
   1-radyl-2-acyl-sn-glycero-3-phosphocholine + H2O -> 1-organyl-2-lyso-sn-glycero-3-phosphocholine + H+ + fatty acid pool  (cytosol)
   Genes: PLA2G6

3042. plasmanylcholine 2-acylhydrolase, EC 3.1.1.4
   1-radyl-2-acyl-sn-glycero-3-phosphocholine + H2O -> 1-organyl-2-lyso-sn-glycero-3-phosphocholine + H+ + fatty acid pool  (cytosol)
   Genes: PLA2G4E

3043. plasmanylcholine 2-acylhydrolase, EC 3.1.1.4
   1-radyl-2-acyl-sn-glycero-3-phosphocholine + H2O -> 1-organyl-2-lyso-sn-glycero-3-phosphocholine + H+ + fatty acid pool  (cytosol)
   Genes: PLA2G2A

3044. plasmanylcholine 2-acylhydrolase, EC 3.1.1.4
   1-radyl-2-acyl-sn-glycero-3-phosphocholine + H2O -> 1-organyl-2-lyso-sn-glycero-3-phosphocholine + H+ + fatty acid pool  (cytosol)
   Genes: PLA2G2E

3045. plasmanylcholine 2-acylhydrolase, EC 3.1.1.4
   1-radyl-2-acyl-sn-glycero-3-phosphocholine + H2O -> 1-organyl-2-lyso-sn-glycero-3-phosphocholine + H+ + fatty acid pool  (cytosol)
   Genes: PLA2G4B

3046. plasmanylcholine 2-acylhydrolase, EC 3.1.1.4
   1-radyl-2-acyl-sn-glycero-3-phosphocholine + H2O -> 1-organyl-2-lyso-sn-glycero-3-phosphocholine + H+ + fatty acid pool  (cytosol)
   Genes: PLA2G3

3047. plasmanylcholine 2-acylhydrolase, EC 3.1.1.4
   1-radyl-2-acyl-sn-glycero-3-phosphocholine + H2O -> 1-organyl-2-lyso-sn-glycero-3-phosphocholine + H+ + fatty acid pool  (cytosol)
   Genes: PLA2G4C

3048. plasmanylcholine 2-acylhydrolase, EC 3.1.1.4
   1-radyl-2-acyl-sn-glycero-3-phosphocholine + H2O -> 1-organyl-2-lyso-sn-glycero-3-phosphocholine + H+ + fatty acid pool  (cytosol)
   Genes: PLA2G4A

3049. plasmanylcholine 2-acylhydrolase, EC 3.1.1.4
   1-radyl-2-acyl-sn-glycero-3-phosphocholine + H2O -> 1-organyl-2-lyso-sn-glycero-3-phosphocholine + H+ + fatty acid pool  (cytosol)
   Genes: PLA2G2D

3050. plasmanylcholine 2-acylhydrolase, EC 3.1.1.4
   1-radyl-2-acyl-sn-glycero-3-phosphocholine + H2O -> 1-organyl-2-lyso-sn-glycero-3-phosphocholine + H+ + fatty acid pool  (cytosol)
   Genes: PLA2G12A

3051. plasmanylcholine 2-acylhydrolase, EC 3.1.1.4
   1-radyl-2-acyl-sn-glycero-3-phosphocholine + H2O -> 1-organyl-2-lyso-sn-glycero-3-phosphocholine + H+ + fatty acid pool  (cytosol)
   Genes: PLA2G5